iUL909 (iAMB-RWTH-Aachen/Opol-GSMM): Threonine and Lysine Metabolism
Organism: an organism or community that the file does not name
13 reactions and 9 genes.
The model file names no subsystems; reactions are grouped by the subsystem or pathway that their identifiers have in BiGG, VMH, KEGG or MetaCyc, so a group may be only a fragment of its pathway.

reaction | equation | compartment | EC | gene rule | PMID
L aminoadipate semialdehyde dehydrogenase  NADH | L-2-Aminoadipate + ATP + H+ + NADH → L-2-Aminoadipate 6-semialdehyde + AMP + NAD+ + Diphosphate | cytosol | 1.2.1.31 | OGAPODRAFT_15468 | -
Saccharopine dehydrogenase  NADP  L glutamate forming | L-2-Aminoadipate 6-semialdehyde + L-Glutamate + H+ + NADPH ⇌ H2O + NADP + L-Saccharopine | cytosol | 1.5.1.10 | OGAPODRAFT_77849 | -
Saccharopine dehydrogenase  NAD  L lysine forming | H2O + NAD+ + L-Saccharopine ⇌ 2-Oxoglutarate + H+ + L-Lysine + NADH | cytosol | 1.5.1.7 | OGAPODRAFT_103592 | -
L aminoadipate semialdehyde dehydrogenase  NADPH | L-2-Aminoadipate + ATP + H+ + NADPH → L-2-Aminoadipate 6-semialdehyde + AMP + NADP + Diphosphate | cytosol | 1.2.1.31 | OGAPODRAFT_15468 | -
L-allo-threonine dehydrogenase | L-Allo-threonine + NADP ⇌ L-2-Amino-3-oxobutanoate + H+ + NADPH | cytosol | 1.1.1.381 | OGAPODRAFT_16782 | -
L-2-amino-3-oxobutanoate decarboxylation (spontaneous) | L-2-Amino-3-oxobutanoate + H+ → Aminoacetone + CO2 | cytosol | 1.1.1.381 | - | -
L threonine deaminase  mitochondrial | L-Threonine → 2-Oxobutanoate + Ammonium | mitochondrion | 4.3.1.19 | OGAPODRAFT_15860 | -
Homoserine kinase | ATP + L-Homoserine → ADP + H+ + O-Phospho-L-homoserine | cytosol | 2.7.1.39 | OGAPODRAFT_74411 | -
Threonine synthase | H2O + O-Phospho-L-homoserine → Phosphate + L-Threonine | cytosol | 4.2.3.1 | OGAPODRAFT_15166 | -
2 methylcitrate dehydratase  mitochondrial | Homocitrate ⇌ But-1-ene-1,2,4-tricarboxylate + H2O | mitochondrion | 4.2.1.36 | OGAPODRAFT_91171 | -
Homoacontinate hydratase  mitochondrial | But-1-ene-1,2,4-tricarboxylate + H2O ⇌ Homoisocitrate | mitochondrion | 4.2.1.36 | OGAPODRAFT_91171 | -
Homoisocitrate dehydrogenase | Homoisocitrate + NAD+ ⇌ H+ + NADH + Oxaloglutarate | mitochondrion | 1.1.1.87 | OGAPODRAFT_95351 | -
Non enzymatic reaction | H+ + Oxaloglutarate ⇌ 2-Oxoadipate + CO2 | mitochondrion | 1.1.1.286, 1.1.1.87 | - | -